iSB619_model (bjyurkovich/escher-interactive): Carbohydrate Metabolism
Organism: an organism or community that the file does not name
7 reactions and 1 gene.

1. Acetolactate decarboxylase, EC 4.1.1.5
   H+ + (S)-2-Acetolactate -> CO2 + R Acetoin  (cytosol)
   Genes: None [SA_RS13700] or None [SA_RS11555]

2. Acylphosphatase (2), EC 3.6.1.7
   Acetyl phosphate + H2O -> Acetate + Phosphate + H+  (cytosol)
   Genes: None [SA_RS07020]

3. N-acetylglucosamine-6-phosphate deacetylase, EC 3.5.1.25
   N-Acetyl-D-glucosamine 6-phosphate + H2O <-> D-Glucosamine 6-phosphate + Acetate  (cytosol)
   Genes: None [SA_RS03745]

4. Glucosamine-6-phosphate deaminase, EC 3.5.99.6
   D-Glucosamine 6-phosphate + H2O -> Ammonium + D-Fructose 6-phosphate  (cytosol)
   Genes: None [SA_RS03065]

5. Trehalose-6-phosphate hydrolase, EC 3.2.1.122, 3.2.1.93
   Alpha,alpha'-Trehalose 6-phosphate + H2O -> D-Glucose + D-Glucose 6-phosphate  (cytosol)
   Genes: None [SA_RS02465]

6. UDP-N-acetylglucosamine 1-carboxyvinyltransferase, EC 2.5.1.7
   UDP-N-acetyl-D-glucosamine + Phosphoenolpyruvate -> UDP-N-acetyl-3-O-(1-carboxyvinyl)-D-glucosamine + Phosphate  (cytosol)
   Genes: None [SA_RS10945] or None [SA_RS11070]

7. Undecaprenol kinase (reversible)
   Undecaprenol + ATP -> H+ + ADP + Undecaprenyl phosphate  (cytosol)
   Genes: None [SA_RS03650]